One subsystem of AGORA2 Escherichia coli UTI89 UPEC, a genome-scale metabolic model of Escherichia coli UTI89 UPEC, version 2.01: 35 reactions and 22 genes.

- Ethanolamine -> Acetaldehyde + Ammonium in the cytosol. Ethanolamine ammonia-lyase (EC 4.3.1.7), encoded by 364106.8.peg.2778 and 364106.8.peg.2779.
- Acetyl-CoA + D-Glucosamine 1-phosphate -> N-Acetyl-D-glucosamine 1-phosphate + CoA + H+ in the cytosol. glucosamine-1-phosphate N-acetyltransferase (EC 2.3.1.157), encoded by 364106.8.4191_5_4.peg.
- ATP + Ammonium + Undecaprenyl-diphospho-N-acetylmuramoyl-(N-acetylglucosamine)-L-alanyl-D-glutamyl-L-lysyl-D-alanyl-D-alanine -> ADP + H+ + phosphate + Undecaprenyl-diphospho-N-acetylmuramoyl-(N-acetylglucosamine)-L-alanyl-D-glutaminyl-L-lysyl-D-alanyl-D-alanine in the cytosol. glutamine synthetase (uaaAgld) (EC 6.3.1.2), encoded by 364106.8.peg.4343.
- 3-hydroxyadipyl-CoA + NAD+ -> 2 H+ + NADH + 3-Oxoadipyl-CoA in the cytosol. 3-hydroxybutyryl-CoA dehydrogenase (EC 1.1.1.157), no gene assigned.
- Glycerol 3-phosphate + fa6coa,Iso-C16:0 CoA Isohexadecanoyl-CoA <-> 1-hexadecanoyl-sn-glycerol 3-phosphate + CoA in the cytosol. Hexadecanoyl(palmitoyl)-glycerol-3-phosphate O-acyltransferase, encoded by (364106.8.peg.1292 and 364106.8.peg.3462) or 364106.8.peg.4489.
- D-Glucosamine 1-phosphate <-> D-Glucosamine 6-phosphate in the cytosol. phosphoglucosamine mutase (EC 5.4.2.10), encoded by 364106.8.3568_3.peg.
- Glycerol 3-phosphate + Stearoyl-CoA (n-C18:0CoA) -> 1-octadecanoyl-sn-glycerol 3-phosphate + CoA in the cytosol. Stearoyl-glycerol-3-phosphate O-acyltransferase, encoded by (364106.8.peg.1292 and 364106.8.peg.3462) or 364106.8.peg.4489.
- Glycerol 3-phosphate + Tetradecanoyl-CoA (n-C14:0CoA) <-> 1-tetradecanoyl-sn-glycerol 3-phosphate + CoA in the cytosol. Tetradecanoyl-CoA(myristoyl)-glycerol-3-phosphate O-acyltransferase, encoded by (364106.8.peg.1292 and 364106.8.peg.3462) or 364106.8.peg.4489.
- Acetyl-CoA + dTDP-4-amino-4,6-dideoxy-D-galactose -> CoA + dTDP-4-acetamido-4,6-dideoxy-D-galactose + H+ in the cytosol. dTDP-4-amino-4,6-dideoxy-D-glucose acetyltransferase (EC 2.3.1.210), encoded by 364106.8.peg.4241.
- dTDP-4-dehydro-6-deoxy-alpha-D-glucose(2-) -> dTDP-4-dehydro-6-deoxy-L-mannose(2-) in the cytosol. DTDP-4-Dehydrorhamnose 3, 5-Epimerase (EC 5.1.3.13), encoded by 364106.8.peg.2337.
- Myristoyllipoteichoic acid (n=24), linked, unsubstituted + 24 UDP-N-acetyl-alpha-D-glucosamine(2-) <-> 24 H+ + Myristoyllipoteichoic acid (n=24), linked, N-acetyl-D-glucosamine + 24 UDP in the cytosol. myristoyl-lipoteichoic acid synthesis (n=24), linked, N-acetylglucosamine substituted (EC 2.7.8.-), encoded by 364106.8.peg.4235.
- Palmitoyllipoteichoic acid (n=24), linked, unsubstituted + 24 UDP-N-acetyl-alpha-D-glucosamine(2-) <-> 24 H+ + Palmitoyllipoteichoic acid (n=24), linked, N-acetyl-D-glucosamine + 24 UDP in the cytosol. palmitoyl-lipoteichoic acid synthesis (n=24), linked, N-acetylglucosamine substituted (EC 2.7.8.-), encoded by 364106.8.peg.4235.
- Stearoyllipoteichoic acid (n=24), linked, unsubstituted + 24 UDP-N-acetyl-alpha-D-glucosamine(2-) <-> 24 H+ + Stearoyllipoteichoic acid (n=24), linked, N-acetyl-D-glucosamine + 24 UDP in the cytosol. stearoyl-lipoteichoic acid synthesis (n=24), linked, N-acetylglucosamine substituted (EC 2.7.8.-), encoded by 364106.8.peg.4235.
- Anteisopentadecanoyllipoteichoic acid (n=24), linked, unsubstituted + 24 UDP-N-acetyl-alpha-D-glucosamine(2-) <-> Anteisopentadecanoyllipoteichoic acid (n=24), linked, N-acetyl-D-glucosamine + 24 H+ + 24 UDP in the cytosol. anteisopentadecanoyl-lipoteichoic acid synthesis (n=24), linked, N-acetylglucosamine substituted (EC 2.7.8.-), encoded by 364106.8.peg.4235.
- Anteisoheptadecanoyllipoteichoic acid (n=24), linked, unsubstituted + 24 UDP-N-acetyl-alpha-D-glucosamine(2-) <-> Anteisoheptadecanoyllipoteichoic acid (n=24), linked, N-acetyl-D-glucosamine + 24 H+ + 24 UDP in the cytosol. anteisoheptadecanoyl-lipoteichoic acid synthesis (n=24), linked, N-acetylglucosamine substituted (EC 2.7.8.-), encoded by 364106.8.peg.4235.
- Isotetradecanoyllipoteichoic acid (n=24), linked, unsubstituted + 24 UDP-N-acetyl-alpha-D-glucosamine(2-) <-> 24 H+ + Isotetradecanoyllipoteichoic acid (n=24), linked, N-acetyl-D-glucosamine + 24 UDP in the cytosol. isotetradecanoyl-lipoteichoic acid synthesis (n=24), linked, N-acetylglucosamine substituted (EC 2.7.8.-), encoded by 364106.8.peg.4235.
- Isopentadecanoyllipoteichoic acid (n=24), linked, unsubstituted + 24 UDP-N-acetyl-alpha-D-glucosamine(2-) <-> 24 H+ + Isopentadecanoyllipoteichoic acid (n=24), linked, N-acetyl-D-glucosamine + 24 UDP in the cytosol. isopentadecanoyl-lipoteichoic acid synthesis (n=24), linked, N-acetylglucosamine substituted (EC 2.7.8.-), encoded by 364106.8.peg.4235.
- Isohexadecanoyllipoteichoic acid (n=24), linked, unsubstituted + 24 UDP-N-acetyl-alpha-D-glucosamine(2-) <-> 24 H+ + Isohexadecanoyllipoteichoic acid (n=24), linked, N-acetyl-D-glucosamine + 24 UDP in the cytosol. isohexadecanoyl-lipoteichoic acid synthesis (n=24), linked, N-acetylglucosamine substituted (EC 2.7.8.-), encoded by 364106.8.peg.4235.
- Isoheptadecanoyllipoteichoic acid (n=24), linked, unsubstituted + 24 UDP-N-acetyl-alpha-D-glucosamine(2-) <-> 24 H+ + Isoheptadecanoyllipoteichoic acid (n=24), linked, N-acetyl-D-glucosamine + 24 UDP in the cytosol. isoheptadecanoyl-lipoteichoic acid synthesis (n=24), linked, N-acetylglucosamine substituted (EC 2.7.8.-), encoded by 364106.8.peg.4235.
- H+ + NADPH + UDP-N-acetyl-3-O-(1-carboxyvinyl)-D-glucosamine -> NADP+ + UDP-N-acetylmuramate in the cytosol. UDP-N-acetylenolpyruvoylglucosamine reductase (EC 1.1.1.158), encoded by 364106.8.peg.3731.
- L-alanine + ATP + UDP-N-acetylmuramate -> ADP + H+ + phosphate + UDP-N-acetylmuramoyl-L-alanine in the cytosol. UDP-N-acetylmuramoyl-L-alanine synthetase (EC 6.3.2.8), encoded by 364106.8.peg.230.
- ATP + D-Glutamate + UDP-N-acetylmuramoyl-L-alanine -> ADP + H+ + phosphate + UDP-N-acetylmuramoyl-L-alanyl-D-glutamate in the cytosol. UDP-N-acetylmuramoyl-L-alanyl-D-glutamate synthetase (EC 6.3.2.9), encoded by 364106.8.peg.227.
- meso-2,6-Diaminoheptanedioate + ATP + UDP-N-acetylmuramoyl-L-alanyl-D-glutamate -> ADP + H+ + phosphate + UDP-N-acetylmuramoyl-L-alanyl-D-gamma-glutamyl-meso-2,6-diaminopimelate in the cytosol. UDP-N-acetylmuramoyl-L-alanyl-D-glutamyl-meso-2,6-diaminopimelate synthetase (EC 6.3.2.13), encoded by 364106.8.peg.224.
- D-Alanyl-D-alanine + ATP + UDP-N-acetylmuramoyl-L-alanyl-D-gamma-glutamyl-meso-2,6-diaminopimelate -> ADP + H+ + phosphate + UDP-N-acetylmuramoyl-L-alanyl-D-glutamyl-meso-2,6-diaminopimeloyl-D-alanyl-D-alanine in the cytosol. UDP-N-acetylmuramoyl-L-alanyl-D-glutamyl-meso-2,6-diaminopimeloyl-D-alanyl-D-alanine synthetase (EC 6.3.2.15), encoded by 364106.8.peg.225.
- Undecaprenyl phosphate + UDP-N-acetylmuramoyl-L-alanyl-D-glutamyl-meso-2,6-diaminopimeloyl-D-alanyl-D-alanine -> Undecaprenyl-diphospho-N-acetylmuramoyl-L-alanyl-D-glutamyl-meso-2,6-diaminopimeloyl-D-alanyl-D-alanine + UMP in the cytosol. phospho-N-acetylmuramoyl-pentapeptide-transferase (meso-2,6-diaminopimelate) (EC 2.7.8.13), encoded by 364106.8.peg.226.
- UDP-N-acetyl-alpha-D-glucosamine(2-) + Undecaprenyl-diphospho-N-acetylmuramoyl-L-alanyl-D-glutamyl-meso-2,6-diaminopimeloyl-D-alanyl-D-alanine -> H+ + Undecaprenyl-diphospho-N-acetylmuramoyl-(N-acetylglucosamine)-L-ala-D-glu-meso-2,6-diaminopimeloyl-D-ala-D-ala + UDP in the cytosol. UDP-N-acetylglucosamine-N-acetylmuramyl-(pentapeptide)pyrophosphoryl-undecaprenol N-acetylglucosamine transferase (EC 2.4.1.227), encoded by 364106.8.peg.229.
- ATP + Ammonium + Undecaprenyl-diphospho-N-acetylmuramoyl-(N-acetylglucosamine)-L-ala-D-glu-meso-2,6-diaminopimeloyl-D-ala-D-ala -> ADP + H+ + phosphate + Undecaprenyl-diphospho-N-acetylmuramoyl-(N-acetylglucosamine)-L-alanyl-D-glutaminyl-meso-2,6-diaminopimeloyl-D-alanyl-D-alanine in the cytosol. glutamine synthetase (uaagmda) (EC 6.3.1.2), encoded by 364106.8.peg.4343.
- Peptidoglycan polymer (n-1 subunits) + H+ + Undecaprenyl-diphospho-N-acetylmuramoyl-(N-acetylglucosamine)-L-ala-D-glu-meso-2,6-diaminopimeloyl-D-ala-D-ala -> Peptidoglycan polymer (n subunits) + CO2 + Undecaprenyl diphosphate in the cytosol. Peptidoglycan subunit synthesis, encoded by 364106.8.peg.291 or 364106.8.peg.3812.
- H2O + Undecaprenyl diphosphate -> H+ + phosphate + Undecaprenyl phosphate in the cytosol. undecaprenyl-diphosphatase (EC 3.6.1.27), encoded by 364106.8.peg.3460.
- UDP-N-acetyl-alpha-D-glucosamine(2-) + Undecaprenyl phosphate -> UMP + Undecaprenyl diphospho N-acetyl-glucosamine in the cytosol. UDP-N-acetylglucosamine:undecaprenylphosphate N-acetylglucosamine -1-phosphate transferase (EC 2.7.8.33), encoded by 364106.8.peg.4235.
- UDP-N-acetylmuramoyl-L-alanyl-gamma-D-glutamyl-L-lysyl-D-alanyl-D-alanine + Undecaprenyl phosphate -> Undecaprenyl-diphospho-N-acetylmuramoyl-L-alanyl-gamma-D-glutamyl-L-lysyl-D-alanyl-D-alanine + UMP in the cytosol. phospho-N-acetylmuramoyl-pentapeptide-transferase (gamma-glutamate) (EC 2.7.8.13), encoded by 364106.8.peg.226.
- Undecaprenyl-diphospho-N-acetylmuramoyl-L-alanyl-gamma-D-glutamyl-L-lysyl-D-alanyl-D-alanine + UDP-N-acetyl-alpha-D-glucosamine(2-) -> H+ + Undecaprenyl-diphospho-N-acetylmuramoyl-(N-acetylglucosamine)-L-alanyl-gamma-D-glutamyl-L-lysyl-D-alanyl-D-alanine + UDP in the cytosol. UDP-N-acetylglucosamine-N-acetylmuramyl-(pentapeptide)pyrophosphoryl-undecaprenol N-acetylglucosamine transferase (EC 2.4.1.227), encoded by 364106.8.peg.229.
- ATP + Ammonium + Undecaprenyl-diphospho-N-acetylmuramoyl-(N-acetylglucosamine)-L-alanyl-gamma-D-glutamyl-L-lysyl-D-alanyl-D-alanine -> ADP + H+ + phosphate + Undecaprenyl-diphospho-N-acetylmuramoyl-(N-acetylglucosamine)-L-alanyl-D-isoglutaminyl-L-lysyl-D-alanyl-D-alanine in the cytosol. glutamine synthetase (uaaGgla) (EC 6.3.1.2), encoded by 364106.8.peg.4343.
- Farnesyl diphosphate + 8 Isopentenyl diphosphate -> 8 Diphosphate + Undecaprenyl diphosphate in the cytosol. Undecaprenyl diphosphate synthase (EC 2.5.1.31), no gene assigned.
- 2-Octaprenyl-6-methoxy-1,4-benzoquinone + S-Adenosyl-L-methionine -> 2-Octaprenyl-3-methyl-6-methoxy-1,4-benzoquinone + S-Adenosyl-L-homocysteine + H+ in the cytosol. URFGTT (EC 2.1.1.-), encoded by 364106.8.4310_13.peg.

Genes: 364106.8.peg.4235, 364106.8.peg.2778, 364106.8.peg.2779, 364106.8.4191_5_4.peg, 364106.8.peg.4343, 364106.8.peg.1292, 364106.8.peg.3462, 364106.8.peg.4489, 364106.8.peg.226, 364106.8.peg.291, 364106.8.peg.3812, 364106.8.3568_3.peg, 364106.8.peg.4241, 364106.8.peg.2337, 364106.8.peg.224, 364106.8.peg.229, 364106.8.peg.227, 364106.8.peg.230, 364106.8.peg.3731, 364106.8.peg.3460, 364106.8.peg.225, 364106.8.4310_13.peg

Subsystem: Cell wall biosynthesis